# De Novo Triacylglycerol Biosynthesis TG(18:3(6Z,9Z,12Z)/20:1(11Z)/20:3(8Z,11Z,14Z)) (SMP0066937, PW067947)

Organism: Mus musculus
Category: Metabolic

## Description
A triglyceride (TG, triacylglycerol, TAG, or triacylglyceride) is an ester derived from glycerol and three fatty acids. Triglycerides are the main constituents of body fat in humans and other animals, as well as vegetable fat. They are also present in the blood to enable the bidirectional transference of adipose fat and blood glucose from the liver, and are a major component of human skin oils (Wikipedia). De novo biosynthesis of triglycerides is also known as the phosphatidic acid pathway, and it is mainly associated with the liver and adipose tissue. All membrane-localized enzymes are coloured dark green in the image. First, dihydroxyacetone phosphate (or glycerone phosphate) from glycolysis is used by the cytosolic enzyme glycerol-3-phosphate dehydrogenase [NAD(+)] to synthesize sn-glycerol 3-phosphate. Second, the mitochondrial outer membrane enzyme glycerol-3-phosphate acyltransferase esterifies an acyl-group to the sn-1 position of sn-glycerol 3-phosphate to form 1-acyl-sn-glycerol 3-phosphate (lysophosphatidic acid or LPA). The next three steps are localized to the endoplasmic reticulum membrane. The enzyme 1-acyl-sn-glycerol-3-phosphate acyltransferase converts LPA into phosphatidic acid (1,2-diacyl-sn-glycerol 3-phosphate) by esterifying an acyl-group to the sn-2 position of the glycerol backbone. Next, magnesium-dependent phosphatidate phosphatase catalyzes the conversion of phosphatidic acid into diacylglycerol. Last, the enzyme diacylglycerol O-acyltransferase synthesizes triacylglycerol from diacylglycerol and a fatty acyl-CoA.

## Proteins
Diacylglycerol O-acyltransferase 1 (Dgat1, Q9Z2A7); Glycerol-3-phosphate acyltransferase 1, mitochondrial (Gpam, Q61586); Phosphatidate phosphatase LPIN1 (Lpin1, Q91ZP3); 1-acyl-sn-glycerol-3-phosphate acyltransferase beta (Agpat2, Q8K3K7); Glycerol-3-phosphate dehydrogenase [NAD(+)], cytoplasmic (Gpd1, P13707)

## Metabolites
Coenzyme A; DG(18:3(6Z,9Z,12Z)/20:1(11Z)/0:0); Dihomo-gamma-Linolenoyl-CoA; Dihydroxyacetone phosphate; Glycerol 3-phosphate; Gondoyl-CoA; Hydrogen Ion; LPA(18:3(6Z,9Z,12Z)/0:0); NAD; NADH; PA(18:3(6Z,9Z,12Z)/20:1(11Z)); Phosphate; TG(18:3(6Z,9Z,12Z)/20:1(11Z)/20:3(8Z,11Z,14Z)); Water; gamma-Linolenoyl-CoA

## Steps
1. NADH + Dihydroxyacetone phosphate + Hydrogen Ion => NAD + Glycerol 3-phosphate; catalysed by Glycerol-3-phosphate dehydrogenase [NAD(+)], cytoplasmic (Gpd1)
2. gamma-Linolenoyl-CoA + Glycerol 3-phosphate => Coenzyme A + LPA(18:3(6Z,9Z,12Z)/0:0); catalysed by Glycerol-3-phosphate acyltransferase 1, mitochondrial (Gpam)
3. Transport: LPA(18:3(6Z,9Z,12Z)/0:0) [Mitochondrial Outer Membrane] => LPA(18:3(6Z,9Z,12Z)/0:0) [Endoplasmic Reticulum Membrane]
4. Gondoyl-CoA + LPA(18:3(6Z,9Z,12Z)/0:0) => Coenzyme A + PA(18:3(6Z,9Z,12Z)/20:1(11Z)); catalysed by 1-acyl-sn-glycerol-3-phosphate acyltransferase beta (Agpat2)
5. Water + PA(18:3(6Z,9Z,12Z)/20:1(11Z)) => DG(18:3(6Z,9Z,12Z)/20:1(11Z)/0:0) + Phosphate; catalysed by Phosphatidate phosphatase LPIN1 (Lpin1)
6. DG(18:3(6Z,9Z,12Z)/20:1(11Z)/0:0) + Dihomo-gamma-Linolenoyl-CoA => Coenzyme A + TG(18:3(6Z,9Z,12Z)/20:1(11Z)/20:3(8Z,11Z,14Z)); catalysed by Diacylglycerol O-acyltransferase 1 (Dgat1)

## Linked pathways
Glycolysis via Dihydroxyacetone phosphate